Cationic antimicrobial peptide (CAMP) resistance - Bacillus sp. 275
KEGG pathway bazs01503
Organism: Bacillus sp. 275 (Prokaryotes > Bacteria > Bacilli > Bacillus)
The steps and any description are KEGG's general ones. This genome's genes are matched to them by orthology.
Class: Human Diseases > Drug resistance: antimicrobial

Cationic antimicrobial peptides (CAMPs) play an important role in host defense against microbial infection and are key components of the innate immune response. These are found among all classes of life ranging from prokaryotes to humans. In addition to the natural peptides, thousands of synthetic variants have been produced. CAMPs weaken the integrity of the bacterial inner and outer membranes and subsequently kill bacterial cells. On the other hand, bacteria have developed a number of mechanisms against CAMPs. These resistance mechanisms include decreased affinity to CAMPs by substitution of anionic cell surface constituents with cationic molecules; biosynthesis and crosslinking of cell envelope components; external trapping mechanisms that bind or neutralize the CAMPs by direct secretion of proteins, or the release of CAMPs binding molecules from the host cell surface; membrane efflux pumps; and production of peptidases.

Interactions and regulation (reference wiring, genes placed by orthology)
- BZ167_10965 [dltD] binds BZ167_10975 [dltB].
- BZ167_10970 [dltC] binds D-Alanine.

Genes
- BZ167_00675: N-acetylmuramoyl-L-alanine amidase [K01448; EC 3.5.1.28]
- BZ167_08820: N-acetylmuramoyl-L-alanine amidase CwlD [K01448; EC 3.5.1.28]
- BZ167_12425: N-acetylmuramoyl-L-alanine amidase [K01448; EC 3.5.1.28]
- BZ167_16670: N-acetylmuramoyl-L-alanine amidase [K01448; EC 3.5.1.28]
- BZ167_17865: N-acetylmuramoyl-L-alanine amidase [K01448; EC 3.5.1.28]
- BZ167_02440: L,D-transpeptidase [K19236]
- BZ167_17980: L,D-transpeptidase [K19236]
- BZ167_02995: serine protease [K04771; EC 3.4.21.107]
- BZ167_13840: serine protease [K04771; EC 3.4.21.107]
- BZ167_10980: D-alanine--poly(phosphoribitol) ligase [K03367; EC 6.1.1.13]
- BZ167_10975: D-alanyl-lipoteichoic acid biosynthesis protein DltB [K03739]
- BZ167_10970: D-alanine--poly(phosphoribitol) ligase subunit 2 [K14188; EC 6.1.1.13]
- BZ167_10965: D-alanyl-lipoteichoic acid biosynthesis protein DltD [K03740]
- BZ167_05415: phosphatidylglycerol lysyltransferase [K14205; EC 2.3.2.3]
